Anaplerotic Reactions in an organism or community that the file does not name
Subsystem of SRR9206497.asm1 (Gibbons-Lab/2021_microbiome_course_data), a genome-scale metabolic model of an organism or community that the file does not name. It holds 4 reactions and 4 genes.
The model file names no subsystems; reactions are grouped by the subsystem or pathway that their identifiers have in BiGG, VMH, KEGG or MetaCyc, so a group may be only a fragment of its pathway.

1. Malic enzyme (NAD), EC 1.1.1.38, 1.1.1.39
   L-Malate + NAD+ => CO2 + NADH + Pyruvate  (cytosol)
   Genes: k141_78_12
   Rhea 12653, 12654; KEGG R00214; MetaNetX MNXR101446

2. Malic enzyme (NADP), EC 1.1.1.40
   L-Malate + NADP+ => CO2 + NADPH + Pyruvate  (cytosol)
   Genes: k141_78_12
   Rhea 18253, 18254; KEGG R00216; MetaNetX MNXR101443

3. Inorganic diphosphatase, EC 3.6.1.1
   H2O + Diphosphate => H+ + 2 Phosphate  (cytosol)
   Genes: k141_100_92 or k141_69_26
   Rhea 24576, 24577; KEGG R00004; MetaNetX MNXR100808

4. Phosphoenolpyruvate carboxykinase, EC 4.1.1.49
   ATP + Oxaloacetate => ADP + CO2 + Phosphoenolpyruvate  (cytosol)
   Genes: k141_45_145
   Rhea 18617, 18618; KEGG R00341; MetaNetX MNXR103099

Genes: k141_78_12, k141_100_92, k141_69_26, k141_45_145